Reactions with no subsystem in Homo sapiens (part 7 of 13)
Subsystem of Path2Models BMID000000140905, a genome-scale metabolic model of Homo sapiens. It holds 1490 reactions and 2718 genes.

794. MNXR61578_i, EC 2.4.1.40
   H(+) + UDP + glycoprotein N-acetyl-α-D-galactosaminyl-(1,3)-[α-L-fucosyl-(1,2)]-D-galactose ⇌ a glycoprotein-α-L-fucosyl-(1,2)-D-galactose + UDP-N-acetyl-D-galactosamine  (intracellular)
   Genes: MetaCyc_HS10887_MONOMER

795. MNXR61576_i, EC 2.4.1.37
   H(+) + UDP + a galactosyl-(1->3)-[α-L-fucosyl(1->2)]-D-galactosyl-R ⇌ a glycoprotein-α-L-fucosyl-(1,2)-D-galactose + UDP-alpha-D-galactose  (intracellular)
   Genes: MetaCyc_HS10887_MONOMER

796. MNXR61523_i, EC 2.4.1.122
   H(+) + UDP + β-D-galactosyl-1,3-N-acetyl-D-galactosaminyl-[glycoprotein] ⇌ N-acetyl-D-galactosaminoglycan + UDP-alpha-D-galactose  (intracellular)
   Genes: MetaCyc_HS02901_MONOMER

797. MNXR62042_i, EC 2.4.1.90
   H(+) + N-acetyllactosamine + UDP ⇌ N-acetyl-beta-D-glucosamine + UDP-alpha-D-galactose  (intracellular)
   Genes: MetaCyc_ENSG00000158470_MONOMER or MetaCyc_HS04504_MONOMER or MetaCyc_HS01519_MONOMER or MetaCyc_HS08336_MONOMER or MetaCyc_HS04130_MONOMER

798. MNXR63890_i, EC 3.2.1.52
   N-acetyl-beta-D-glucosamine + 1,6-anhydro-N-acetyl-beta-muramate ⇌ N-acetyl-β-D-glucosamine(anhydrous)-N-acetylmuramate + H2O  (intracellular)
   Genes: MetaCyc_ENSG00000140495_MONOMER or MetaCyc_HS00629_MONOMER

799. MNXR24228_i, EC 3.5.1.28
   GlcNAc-1,6-anhMurNAc-L-Ala-γ-D-Glu-DAP-D-Ala + H2O ⇌ N-acetyl-β-D-glucosamine(anhydrous)-N-acetylmuramate + L-alanyl-gamma-D-glutamyl-meso-diaminopimelate-D-alanine  (intracellular)
   Genes: MetaCyc_HS08567_MONOMER

800. MNXR20567_i, EC 2.7.1.59
   H(+) + N-acetyl-D-glucosamine 6-phosphate + ADP ⇌ N-acetyl-beta-D-glucosamine + ATP  (intracellular)
   Genes: MetaCyc_HS04763_MONOMER

801. MNXR19695_i, EC 3.1.4.45
   H2O + glycoprotein N-acetyl-D-glucosaminyl-phospho-D-mannose ⇌ H(+) + glycoprotein-phospho-D-mannose + N-acetyl-beta-D-glucosamine  (intracellular)
   Genes: MetaCyc_HS02465_MONOMER

802. MNXR61526_i, EC 2.4.1.133
   H(+) + β-D-galactosyl-(1->4)-β-D-xylosyl-[core protein] + UDP ⇌ O-β-D-xylosyl-[core protein] + UDP-alpha-D-galactose  (intracellular)
   Genes: MetaCyc_HS00459_MONOMER

803. MNXR61595_i, EC 2.4.2.26
   UDP-alpha-D-xylose + a core protein L-serine ⇌ O-β-D-xylosyl-[core protein] + UDP  (intracellular)
   Genes: MetaCyc_HS02509_MONOMER or MetaCyc_HS00371_MONOMER

804. MNXR61577_i, EC 2.4.1.38
   H(+) + UDP + β-D-galactosyl-1,4-N-acetyl-β-D-glucosaminyl-[glycoprotein] ⇌ N-acetyl-β-D-glucosaminyl-[glycoprotein] + UDP-alpha-D-galactose  (intracellular)
   Genes: MetaCyc_HS01519_MONOMER or MetaCyc_HS08336_MONOMER or MetaCyc_HS04130_MONOMER

805. MNXR61570_i, EC 2.4.1.244
   H(+) + N-acetyl-β-D-galactosaminyl-(1->4)-N-acetyl-β-D-glucosaminyl-[glycoprotein] + UDP ⇌ N-acetyl-β-D-glucosaminyl-[glycoprotein] + UDP-N-acetyl-D-galactosamine  (intracellular)
   Genes: MetaCyc_G66_31509_MONOMER or MetaCyc_HS13753_MONOMER

806. MNXR61593_i, EC 2.4.1.92
   H(+) + UDP + beta-D-GalNAc-(1->4)-[alpha-Neu5Ac-(2->3)]-beta-D-Gal-(1->4)-beta-D-Glc-(1<->1')-Cer ⇌ UDP-N-acetyl-D-galactosamine + alpha-N-acetylneuraminyl-(2->3)-alpha-D-galactosyl-(1->4)-beta-D-glucosyl-(1<->1)-ceramide  (intracellular)
   Genes: MetaCyc_HS06011_MONOMER

807. MNXR61579_i, EC 2.4.1.41
   UDP + N-acetyl-D-galactosaminyl-polypeptide ⇌ UDP-N-acetyl-D-galactosamine + polypeptide  (intracellular)
   Genes: MetaCyc_HS17020_MONOMER or MetaCyc_HS15213_MONOMER or MetaCyc_HS12722_MONOMER or MetaCyc_HS12419_MONOMER or MetaCyc_HS14696_MONOMER or MetaCyc_HS11916_MONOMER or MetaCyc_HS06180_MONOMER or MetaCyc_HS13381_MONOMER or MetaCyc_HS11978_MONOMER or MetaCyc_HS06826_MONOMER or MetaCyc_HS06641_MONOMER or MetaCyc_HS05332_MONOMER or MetaCyc_HS00057_MONOMER or MetaCyc_HS12940_MONOMER or MetaCyc_HS03240_MONOMER or MetaCyc_HS16345_MONOMER or MetaCyc_HS16347_MONOMER or MetaCyc_HS03873_MONOMER or MetaCyc_HS14013_MONOMER or MetaCyc_HS07092_MONOMER or MetaCyc_HS11963_MONOMER

808. MNXR5195_i, EC 5.1.3.7
   UDP-N-acetyl-alpha-D-glucosamine(2-) ⇌ UDP-N-acetyl-D-galactosamine  (intracellular)
   Genes: MetaCyc_HS04117_MONOMER

809. MNXR62404_i, EC 2.4.1.174
   H(+) + UDP + α-N-acetyl-D-galactosaminyl-(1->4)-β-D-glucuronosyl-(1->3)-β-D-galactosyl-(1->3)-β-D-galactosyl-(1->4)-β-D-xylosyl-[core protein] ⇌ UDP-N-acetyl-D-galactosamine + β-D-glucuronosyl-(1->3)-β-D-galactosyl-(1->3)-β-D-galactosyl-(1->4)-β-D-xylosyl-[core protein]  (intracellular)
   Genes: MetaCyc_HS10013_MONOMER or MetaCyc_HS07428_MONOMER

810. MNXR61559_i, EC 2.4.1.223
   H(+) + UDP + α-N-acetyl-D-glucosaminyl-(1->4)-β-D-glucuronosyl-(1->3)-β-D-galactosyl-(1->3)-β-D-galactosyl-(1->4)-β-D-xylosyl-[core protein] ⇌ UDP-N-acetyl-alpha-D-glucosamine(2-) + β-D-glucuronosyl-(1->3)-β-D-galactosyl-(1->3)-β-D-galactosyl-(1->4)-β-D-xylosyl-[core protein]  (intracellular)
   Genes: MetaCyc_HS04186_MONOMER or MetaCyc_HS08719_MONOMER or MetaCyc_HS00333_MONOMER

811. MNXR62496_i, EC 2.4.1.255
   H(+) + [protein]-3-O-(N-acetyl-D-glucosaminyl)-L-serine + UDP ⇌ UDP-N-acetyl-alpha-D-glucosamine(2-) + a [protein]-L-serine  (intracellular)
   Genes: MetaCyc_ENSG00000147162_MONOMER

812. MNXR21777_i, EC 3.2.1.169
   N-acetyl-α-D-glucosamine + a [protein]-L-serine ⇌ [protein]-3-O-(N-acetyl-D-glucosaminyl)-L-serine + H2O  (intracellular)
   Genes: MetaCyc_HS03036_MONOMER

813. MNXR61517_i, EC 2.4.1.102
   H(+) + β-D-galactosyl-1,3-(N-acetyl-D-glucosaminyl-1,6)-N-acetyl-D-galactosaminyl-R + UDP ⇌ UDP-N-acetyl-alpha-D-glucosamine(2-) + β-D-galactosyl-1,3-N-acetyl-D-galactosaminyl-[glycoprotein]  (intracellular)
   Genes: MetaCyc_HS11108_MONOMER or MetaCyc_HS06698_MONOMER or MetaCyc_HS04710_MONOMER or MetaCyc_HS05939_MONOMER

814. MNXR36804_i, EC 2.4.99.4
   CMP-N-acetyl-beta-neuraminate + β-D-galactosyl-1,3-N-acetyl-D-galactosaminyl-[glycoprotein] ⇌ CMP + α-N-acetylneuraminyl-2,3-β-D-galactosyl-1,3-N-acetyl-α-D-galactosaminyl-R  (intracellular)
   Genes: MetaCyc_HS08206_MONOMER or MetaCyc_HS03285_MONOMER or MetaCyc_HS16624_MONOMER or MetaCyc_HS00250_MONOMER

815. MNXR61531_i, EC 2.4.1.143
   H(+) + 6-(2-[N-acetyl-β-D-glucosaminyl]-α-D-mannosyl)-β-D-mannosyl-R + UDP ⇌ 6-(α-D-mannosyl)-β-D-mannosyl-R + UDP-N-acetyl-alpha-D-glucosamine(2-)  (intracellular)
   Genes: MetaCyc_HS09725_MONOMER

816. MNXR19592_i, EC 2.7.8.15
   an N-acetylglucosaminyl-diphosphodolichol + UMP(2-) ⇌ a dolichyl phosphate + UDP-N-acetyl-alpha-D-glucosamine(2-)  (intracellular)
   Genes: MetaCyc_HS10481_MONOMER

817. MNXR22701_i, EC 2.4.1.261
   H(+) + a (mannosyl)9-(N-acetylglucosaminyl)2-diphosphodolichol + a dolichyl phosphate ⇌ a (mannosyl)8-(N-acetylglucosaminyl)2-diphosphodolichol + a dolichyl β-D-mannosyl phosphate  (intracellular)

818. MNXR22700_i, EC 2.4.1.260
   H(+) + a (mannosyl)8-(N-acetylglucosaminyl)2-diphosphodolichol + a dolichyl phosphate ⇌ a (mannosyl)7-(N-acetylglucosaminyl)2-diphosphodolichol + a dolichyl β-D-mannosyl phosphate  (intracellular)

819. MNXR22699_i, EC 2.4.1.259
   H(+) + a (mannosyl)7-(N-acetylglucosaminyl)2-diphosphodolichol + a dolichyl phosphate ⇌ a (mannosyl)6-(N-acetylglucosaminyl)2-diphosphodolichol + a dolichyl β-D-mannosyl phosphate  (intracellular)

820. MNXR22698_i, EC 2.4.1.258
   H(+) + a (mannosyl)6-(N-acetylglucosaminyl)2-diphosphodolichol + a dolichyl phosphate ⇌ a (mannosyl)5-(N-acetylglucosaminyl)2-diphosphodolichol + a dolichyl β-D-mannosyl phosphate  (intracellular)
   Genes: MetaCyc_HS10885_MONOMER

821. MNXR63279_i, EC 2.4.1.131
   2 H(+) + a (mannosyl)3-(N-acetylglucosaminyl)2-diphosphodolichol + 2 GDP-alpha-D-mannose ⇌ 2 H(+) + a (mannosyl)5-(N-acetylglucosaminyl)2-diphosphodolichol + 2 GDP(2-)  (intracellular)

822. MNXR56943_i, EC 2.4.1.68
   H(+) + GDP-beta-L-fucose(2-) + N(4)-{N-acetyl-beta-D-glucosaminyl-(1->2)-alpha-D-mannosyl-(1->3)-[N-acetyl-beta-D-glucosaminyl-(1->2)-alpha-D-mannosyl-(1->6)]-beta-D-mannosyl-(1->4)-N-acetyl-beta-D-glucosaminyl-(1->4)-N-acetyl-beta-D-glucosaminyl}-L-asparagine ⇌ H(+) + GDP(2-) + N(4)-{N-acetyl-beta-D-glucosaminyl-(1->2)-alpha-D-mannosyl-(1->3)-[N-acetyl-beta-D-glucosaminyl-(1->2)-alpha-D-mannosyl-(1->6)]-beta-D-mannosyl-(1->4)-N-acetyl-beta-D-glucosaminyl-(1->4)-[alpha-L-fucosyl-(1->6)]-N-acetyl-beta-D-glucosaminyl}-L-asparagine  (intracellular)
   Genes: MetaCyc_HS00491_MONOMER

823. Itaconate:CoA ligase (GDP-forming), EC 6.2.1.4
   H(+) + CoA + itaconate(2-) + GTP ⇌ itaconyl-CoA(5-) + GDP(2-) + phosphate  (intracellular)
   Genes: MetaCyc_HS10493_MONOMER or MetaCyc_HS08877_MONOMER
   KEGG R02405

824. MNXR61530_i, EC 2.4.1.142
   H(+) + a mannosyl-(N-acetylglucosaminyl)2-diphosphodolichol + GDP(2-) ⇌ H(+) + an (N-acetylglucosaminyl)2-diphosphodolichol + GDP-alpha-D-mannose  (intracellular)
   Genes: MetaCyc_HS00487_MONOMER

825. MNXR61529_i, EC 2.4.1.141
   H(+) + an (N-acetylglucosaminyl)2-diphosphodolichol + UDP ⇌ an N-acetylglucosaminyl-diphosphodolichol + UDP-N-acetyl-alpha-D-glucosamine(2-)  (intracellular)
   Genes: MetaCyc_G66_31960_MONOMER

826. MNXR61538_i, EC 2.4.1.150
   H(+) + UDP + N-acetyl-β-D-glucosaminyl-1,6-β-D-galactosyl-1,4-N-acetyl-D-glucosaminyl-[glycoprotein] ⇌ UDP-N-acetyl-alpha-D-glucosamine(2-) + β-D-galactosyl-1,4-N-acetyl-β-D-glucosaminyl-[glycoprotein]  (intracellular)
   Genes: MetaCyc_HS06698_MONOMER or MetaCyc_HS03475_MONOMER

827. MNXR61537_i, EC 2.4.1.149
   H(+) + UDP + N-acetyl-β-D-glucosaminyl-1,3-β-D-galactosyl-1,4-N-acetyl-D-glucosaminyl-[glycoprotein] ⇌ UDP-N-acetyl-alpha-D-glucosamine(2-) + β-D-galactosyl-1,4-N-acetyl-β-D-glucosaminyl-[glycoprotein]  (intracellular)
   Genes: MetaCyc_HS10821_MONOMER

828. MNXR36069_i, EC 2.4.99.6
   CMP-N-acetyl-beta-neuraminate + β-D-galactosyl-1,4-N-acetyl-β-D-glucosaminyl-[glycoprotein] ⇌ CMP + α-N-acetylneuraminyl-2,3-β-D-galactosyl-1,4-N-acetyl-D-glucosaminyl-glycoprotein  (intracellular)
   Genes: MetaCyc_HS06739_MONOMER or MetaCyc_HS04994_MONOMER

829. MNXR61539_i, EC 2.4.1.87
   H(+) + α-D-galactosyl-(1,3)-β-D-galactosyl-(1,4)-N-acetyl-D-glucosaminyl-[glycoprotein] + UDP ⇌ β-D-galactosyl-1,4-N-acetyl-β-D-glucosaminyl-[glycoprotein] + UDP-alpha-D-galactose  (intracellular)
   Genes: MetaCyc_HS11956_MONOMER or MetaCyc_HS00232_MONOMER or MetaCyc_HS15301_MONOMER

830. MNXR62004_i, EC 2.4.1.22
   H(+) + UDP + alpha-lactose ⇌ beta-D-glucose + UDP-alpha-D-galactose  (intracellular)
   Genes: MetaCyc_HS09571_MONOMER or MetaCyc_HS01519_MONOMER or MetaCyc_HS04130_MONOMER

831. MNXR23576_i, EC 3.2.1.3
   H2O + a debranched limit dextrin ⇌ beta-D-glucose  (intracellular)
   Genes: MetaCyc_HS10282_MONOMER or MetaCyc_HS11348_MONOMER

832. MNXR19762_i, EC 3.2.1.33
   beta-D-glucose + a debranched limit dextrin ⇌ a limit dextrin with short branches + H2O  (intracellular)
   Genes: MetaCyc_HS08717_MONOMER

833. MNXR63669_i, EC 2.4.1.25
   limit dextrin ⇌ a limit dextrin with short branches  (intracellular)

834. MNXR20401_i, EC 3.1.3.58, 3.1.3.9
   H2O + beta-D-glucose 6-phosphate(2-) ⇌ beta-D-glucose + phosphate  (intracellular)
   Genes: MetaCyc_HS14422_MONOMER or MetaCyc_HS13873_MONOMER or MetaCyc_HS05538_MONOMER

835. MNXR49061_i, EC 3.2.1.21
   beta-D-glucose + a non glucosylated glucose acceptor ⇌ beta-D-glucoside + H2O  (intracellular)
   Genes: MetaCyc_HS11014_MONOMER

836. MNXR20123_i, EC 3.2.1.22
   H2O + beta-melibiose ⇌ beta-D-glucose + alpha-D-galactose  (intracellular)
   Genes: MetaCyc_HS02389_MONOMER

837. MNXR19760_i, EC 3.2.1.3
   H2O + glycogen ⇌ beta-D-glucose + glycogen  (intracellular)
   Genes: MetaCyc_HS10282_MONOMER or MetaCyc_HS11348_MONOMER

838. 3-Ketolactose galactohydrolase, EC 3.2.1.23
   H2O + 3'-ketolactose ⇌ beta-D-glucose + 3-keto-beta-D-galactose  (intracellular)
   Genes: MetaCyc_HS10092_MONOMER
   KEGG R04783, R06144

839. MNXR13851_i, EC 3.2.1.28
   beta-D-glucose + alpha-D-glucose ⇌ alpha,alpha-trehalose + H2O  (intracellular)
   Genes: MetaCyc_HS16084_MONOMER or MetaCyc_HS04189_MONOMER

840. MNXR61690_i, EC 3.2.1.141
   alpha,alpha-trehalose + linear maltodextrin ⇌ a maltooligosyl-trehalose  (intracellular)
   Genes: MetaCyc_HS14961_MONOMER

841. MNXR61892_i, EC 3.2.1.108, 3.2.1.23
   H2O + alpha-lactose ⇌ beta-D-glucose + beta-D-galactose  (intracellular)
   Genes: MetaCyc_HS15753_MONOMER or MetaCyc_HS09328_MONOMER or MetaCyc_HS10092_MONOMER or MetaCyc_HS03945_MONOMER

842. MNXR9813_i, EC 3.2.1.45, 3.2.1.62
   H2O + beta-D-glucosyl-(1<->1)-ceramide ⇌ N-acylsphingosine + beta-D-glucose  (intracellular)
   Genes: MetaCyc_HS01000_MONOMER or MetaCyc_HS11195_MONOMER or MetaCyc_HS08530_MONOMER

843. MNXR56237_i
   2 H(+) + N-acylsphingosine ⇌ N-acyl-sphinganine  (intracellular)
   Genes: MetaCyc_HS15665_MONOMER

844. MNXR6517_i, EC 3.2.1.46
   H2O + D-galactosyl-N-acylsphingosine ⇌ N-acylsphingosine + beta-D-galactose  (intracellular)
   Genes: MetaCyc_HS00678_MONOMER

845. MNXR61900_i, EC 2.4.1.80
   H(+) + UDP + D-glucosyl-N-acylsphingosine ⇌ N-acylsphingosine + UDP-D-glucose(2-)  (intracellular)
   Genes: MetaCyc_HS07494_MONOMER

846. Glycosyl-N-acylsphingosine glycohydrolase, EC 3.2.1.62
   H2O + glycosyl-N-acylsphingosine ⇌ N-acylsphingosine + sucrose  (intracellular)
   Genes: MetaCyc_HS15753_MONOMER or MetaCyc_HS03945_MONOMER
   KEGG R01501

847. MNXR63366_i, EC 2.4.1.186
   H(+) + (1,4-α-D-glucosyl)n-glucosyl glucogenin + UDP ⇌ UDP-D-glucose(2-) + a glucosyl-glycogenin  (intracellular)
   Genes: MetaCyc_HS08931_MONOMER or MetaCyc_HS00703_MONOMER

848. MNXR61971_i, EC 2.4.1.186
   H(+) + UDP + a glucosyl-glycogenin ⇌ UDP-D-glucose(2-) + a glycogenin  (intracellular)
   Genes: MetaCyc_HS08931_MONOMER or MetaCyc_HS00703_MONOMER

849. MNXR63367_i, EC 2.4.1.11
   a glucosylated glycogenin + UDP ⇌ a glucosylated glycogenin + UDP-D-glucose(2-)  (intracellular)
   Genes: MetaCyc_HS03451_MONOMER or MetaCyc_HS02622_MONOMER

850. MNXR22897_i, EC 2.4.1.18
   glycogen ⇌ a glucosylated glycogenin  (intracellular)
   Genes: MetaCyc_HS03772_MONOMER

851. MNXR61521_i, EC 2.4.1.117
   UDP + a dolichyl β-D-glucosyl phosphate ⇌ a dolichyl phosphate + UDP-D-glucose(2-)  (intracellular)
   Genes: MetaCyc_HS04424_MONOMER

852. MNXR22703_i, EC 2.4.1.265
   H(+) + a (glucosyl)2(mannosyl)9-(N-acetylglucosaminyl)2-diphosphodolichol + a dolichyl phosphate ⇌ a glucosyl-(mannosyl)9-(N-acetylglucosaminyl)2-diphosphodolichol + a dolichyl β-D-glucosyl phosphate  (intracellular)
   Genes: MetaCyc_HS08352_MONOMER

853. MNXR22702_i, EC 2.4.1.267
   H(+) + a glucosyl-(mannosyl)9-(N-acetylglucosaminyl)2-diphosphodolichol + a dolichyl phosphate ⇌ a (mannosyl)9-(N-acetylglucosaminyl)2-diphosphodolichol + a dolichyl β-D-glucosyl phosphate  (intracellular)
   Genes: MetaCyc_HS01588_MONOMER

854. MNXR37666_i, EC 2.4.1.256
   H(+) + a dolichyl phosphate + dolichyl diphosphooligosaccharide ⇌ a (glucosyl)2(mannosyl)9-(N-acetylglucosaminyl)2-diphosphodolichol + a dolichyl β-D-glucosyl phosphate  (intracellular)

855. MNXR61591_i, EC 2.4.1.83
   H(+) + a dolichyl phosphate + GDP-alpha-D-mannose ⇌ GDP(2-) + a dolichyl β-D-mannosyl phosphate  (intracellular)
   Genes: MetaCyc_8818_MONOMER or MetaCyc_ENSG00000179085_MONOMER or MetaCyc_ENSG00000000419_MONOMER

856. MNXR61518_i, EC 2.4.1.109
   a dolichyl β-D-mannosyl phosphate + protein polypeptide chain ⇌ a dolichyl phosphate + an O-D-mannosyl-protein  (intracellular)
   Genes: MetaCyc_HS05428_MONOMER or MetaCyc_HS00268_MONOMER

857. MNXR20324_i, EC 3.6.1.43
   H2O + dolichyl diphosphate ⇌ H(+) + a dolichyl phosphate + phosphate  (intracellular)
   Genes: MetaCyc_HS15525_MONOMER

858. MNXR63277_i, EC 2.4.1.132
   H(+) + a mannosyl-(N-acetylglucosaminyl)2-diphosphodolichol + GDP-alpha-D-mannose ⇌ H(+) + a (mannosyl)2-(N-acetylglucosaminyl)2-diphosphodolichol + GDP(2-)  (intracellular)

859. MNXR63278_i, EC 2.4.1.257
   H(+) + a (mannosyl)2-(N-acetylglucosaminyl)2-diphosphodolichol + GDP-alpha-D-mannose ⇌ H(+) + a (mannosyl)3-(N-acetylglucosaminyl)2-diphosphodolichol + GDP(2-)  (intracellular)

860. GDP-L-fucose:beta-D-galactosyl-N-acetyl-D-glucosaminyl-R 4-fucosyltransferase, EC 2.4.1.65
   H(+) + GDP(2-) + 1,3-β-D-galactosyl-(α-1,4-L-fucosyl)-N-acetyl-D-glucosaminyl- R ⇌ GDP-beta-L-fucose(2-) + 1,3-β-D-galactosyl-N-acetyl-D-glucosaminyl-R  (intracellular)
   Genes: MetaCyc_HS05379_MONOMER or MetaCyc_HS10249_MONOMER or MetaCyc_HS08124_MONOMER
   KEGG R04553

861. MNXR56643_i, EC 2.4.1.214
   H(+) + GDP-beta-L-fucose(2-) + N(4)-{N-acetyl-beta-D-glucosaminyl-(1->2)-alpha-D-mannosyl-(1->3)-[N-acetyl-beta-D-glucosaminyl-(1->2)-alpha-D-mannosyl-(1->6)]-beta-D-mannosyl-(1->4)-N-acetyl-beta-D-glucosaminyl-(1->4)-N-acetyl-beta-D-glucosaminyl}-L-asparagine ⇌ H(+) + GDP(2-) + N(4)-\{N-acetyl-beta-D-glucosaminyl-(1->2)-alpha-D-mannosyl-(1->3)-[N-acetyl-beta-D-glucosaminyl-(1->2)-alpha-D-mannosyl-(1->6)]-beta-D-mannosyl-(1->4)-N-acetyl-beta-D-glucosaminyl-(1->4)-[alpha-L-fucosyl-(1->3)]-N-acetyl-beta-D-glucosaminyl\}-L-asparagine zwitterion  (intracellular)
   Genes: MetaCyc_HS11506_MONOMER or MetaCyc_HS10520_MONOMER or MetaCyc_HS08124_MONOMER or MetaCyc_HS07593_MONOMER or MetaCyc_HS05379_MONOMER

862. GDP:alpha-D-glucose 1-phosphate guanylyltransferase, EC 2.7.7.78
   H(+) + GDP-D-glucose + phosphate ⇌ H(+) + GDP(2-) + alpha-D-glucose 1-phosphate(2-)  (intracellular)
   Genes: MetaCyc_G66_31756_MONOMER
   KEGG R09752

863. 1,4-alpha-D-Glucan:orthophosphate alpha-D-glucosyltransferase, EC 2.4.1.1
   linear maltodextrin + phosphate ⇌ linear maltodextrin + alpha-D-glucose 1-phosphate(2-)  (intracellular)
   Genes: MetaCyc_HS00949_MONOMER or MetaCyc_MONOMER_7741
   KEGG R01821, R06050

864. MNXR62565_i, EC 3.2.1.-
   starch + H2O ⇌ D-glucopyranose + linear maltodextrin + beta-maltose  (intracellular)
   Genes: MetaCyc_HS14961_MONOMER

865. MNXR39720_i, EC 3.2.1.20
   H2O + alpha-maltotriose ⇌ beta-maltose + alpha-D-glucose  (intracellular)
   Genes: MetaCyc_HS14744_MONOMER or MetaCyc_HS08394_MONOMER

866. MNXR61672_i, EC 3.2.1.1
   starch + H2O ⇌ glucose + beta-maltose  (intracellular)
   Genes: MetaCyc_HS10841_MONOMER or MetaCyc_HS10839_MONOMER or MetaCyc_HS14961_MONOMER or MetaCyc_HS10840_MONOMER

867. MNXR61970_i, EC 2.4.1.18
   alpha-D-glucose ⇌ glycogen  (intracellular)
   Genes: MetaCyc_HS03772_MONOMER

868. MNXR61973_i, EC 2.4.1.1
   limit dextrin + alpha-D-glucose 1-phosphate(2-) ⇌ glycogen + phosphate  (intracellular)
   Genes: MetaCyc_MONOMER_7741 or MetaCyc_HS02178_MONOMER or MetaCyc_HS02099_MONOMER or MetaCyc_HS00949_MONOMER

869. MNXR37145_i, EC 2.4.1.1
   alpha-maltotetraose + alpha-D-glucose 1-phosphate(2-) ⇌ glycogen + phosphate  (intracellular)
   Genes: MetaCyc_HS00949_MONOMER or MetaCyc_MONOMER_7741

870. MNXR61972_i, EC 2.4.1.21
   ADP + alpha-D-glucose ⇌ ADP-D-glucose + alpha-D-glucose  (intracellular)
   Genes: MetaCyc_HS02622_MONOMER or MetaCyc_HS03451_MONOMER

871. MNXR61869_i, EC 3.2.1.1
   H2O + alpha-D-glucose ⇌ alpha-maltopentaose + alpha-D-glucose  (intracellular)
   Genes: MetaCyc_HS10839_MONOMER or MetaCyc_HS14961_MONOMER or MetaCyc_HS10840_MONOMER or MetaCyc_HS10841_MONOMER or MetaCyc_HS00645_MONOMER

872. MNXR14493_i, EC 3.2.1.107, 3.2.1.20, 3.2.1.22, 3.2.1.48, 3.2.1.84
   H2O + alpha-maltose ⇌ 2 alpha-D-glucose  (intracellular)
   Genes: MetaCyc_HS14744_MONOMER or MetaCyc_HS08394_MONOMER

873. MNXR19800_i, EC 3.2.1.84
   a 1,3-α-D-glucan ⇌ a 1,3-α-D-glucan + alpha-D-glucose  (intracellular)
   Genes: MetaCyc_HS01658_MONOMER or MetaCyc_HS05346_MONOMER

874. MNXR63373_i, EC 2.4.1.18
   alpha-D-glucose ⇌ starch  (intracellular)
   Genes: MetaCyc_HS03772_MONOMER

875. MNXR22478_i, EC 3.2.1.1
   starch + H2O ⇌ a large-branched glucan  (intracellular)
   Genes: MetaCyc_HS10840_MONOMER or MetaCyc_HS10841_MONOMER or MetaCyc_HS10839_MONOMER or MetaCyc_HS14961_MONOMER or MetaCyc_HS00645_MONOMER

876. MNXR61734_i, EC 3.2.1.1, 3.2.1.98
   H2O + alpha-D-glucose ⇌ alpha-maltohexaose + alpha-D-glucose  (intracellular)
   Genes: MetaCyc_HS10840_MONOMER or MetaCyc_HS10841_MONOMER or MetaCyc_HS10839_MONOMER or MetaCyc_HS14961_MONOMER or MetaCyc_HS00645_MONOMER

877. MNXR62020_i, EC 3.2.1.20
   H2O + alpha-D-glucose ⇌ alpha-D-glucose + alpha-D-glucose  (intracellular)
   Genes: MetaCyc_HS08394_MONOMER or MetaCyc_HS01658_MONOMER or MetaCyc_HS14744_MONOMER or MetaCyc_HS10282_MONOMER or MetaCyc_HS11348_MONOMER

878. MNXR63885_i, EC 2.4.1.1
   phosphate + alpha-D-glucose ⇌ alpha-D-glucose 1-phosphate(2-) + alpha-D-glucose  (intracellular)
   Genes: MetaCyc_MONOMER_7741 or MetaCyc_HS09136_MONOMER or MetaCyc_HS08155_MONOMER or MetaCyc_HS02424_MONOMER or MetaCyc_HS00576_MONOMER or MetaCyc_HS00901_MONOMER or MetaCyc_HS02178_MONOMER or MetaCyc_HS02099_MONOMER or MetaCyc_HS00949_MONOMER

879. MNXR37839_i, EC 2.4.1.1
   alpha-D-glucose 1-phosphate(2-) ⇌ a debranched limit dextrin + phosphate  (intracellular)
   Genes: MetaCyc_MONOMER_7741 or MetaCyc_HS02178_MONOMER or MetaCyc_HS02099_MONOMER or MetaCyc_HS00949_MONOMER

880. MNXR63884_i, EC 3.2.1.33
   H2O + limit dextrin ⇌ alpha-maltotetraose + a debranched limit dextrin  (intracellular)
   Genes: MetaCyc_HS08717_MONOMER

881. MNXR39737_i, EC 2.4.1.1
   alpha-maltotriose + alpha-D-glucose 1-phosphate(2-) ⇌ alpha-maltotetraose + phosphate  (intracellular)
   Genes: MetaCyc_HS00949_MONOMER or MetaCyc_MONOMER_7741

882. D-Glucose-1-phosphate phosphohydrolase, EC 3.1.3.10
   H2O + alpha-D-glucose 1-phosphate(2-) ⇌ D-glucopyranose + phosphate  (intracellular)
   KEGG R00304

883. RXN66-521
   D-glucopyranose + ATP ⇌ H(+) + beta-D-glucose 6-phosphate(2-) + ADP  (intracellular)
   Genes: MetaCyc_HS02935_MONOMER or MetaCyc_HS08548_MONOMER or MetaCyc_HS08399_MONOMER or MetaCyc_HS08136_MONOMER

884. MNXR19759_i, EC 3.2.1.26
   beta-D-fructofuranose + beta-D-glucose 6-phosphate(2-) ⇌ sucrose 6(F)-phosphate(2-) + H2O  (intracellular)
   Genes: MetaCyc_HS01688_MONOMER or MetaCyc_HS14747_MONOMER or MetaCyc_HS17577_MONOMER

885. D-Glucose-6-phosphate phosphohydrolase
   H2O + beta-D-glucose 6-phosphate(2-) ⇌ phosphate + D-glucopyranose  (intracellular)
   Genes: MetaCyc_HS14422_MONOMER or MetaCyc_HS13873_MONOMER or MetaCyc_HS05538_MONOMER

886. MNXR61677_i, EC 3.2.1.106
   Glc3Man9GlcNAc2 + H2O ⇌ Glc2Man9GlcNAc2 + D-glucopyranose  (intracellular)
   Genes: MetaCyc_HS03863_MONOMER

887. MNXR37560_i, EC 2.4.1.1
   a linear malto-oligosaccharide + phosphate ⇌ a linear malto-oligosaccharide + alpha-D-glucose 1-phosphate(2-)  (intracellular)
   Genes: MetaCyc_HS00949_MONOMER or MetaCyc_MONOMER_7741

888. MNXR37313_i
   beta-D-glucose 1-phosphate(2-) ⇌ alpha-D-glucose 1-phosphate(2-)  (intracellular)

889. MNXR37629_i, EC 2.4.1.1
   a long-linear glucan + phosphate ⇌ a long-linear glucan + alpha-D-glucose 1-phosphate(2-)  (intracellular)
   Genes: MetaCyc_HS00949_MONOMER or MetaCyc_MONOMER_7741

890. MNXR22480_i, EC 3.2.1.1
   H2O + a long-linear glucan ⇌ a short glucan  (intracellular)
   Genes: MetaCyc_HS10840_MONOMER or MetaCyc_HS10841_MONOMER or MetaCyc_HS10839_MONOMER or MetaCyc_HS14961_MONOMER or MetaCyc_HS00645_MONOMER

891. MNXR61557_i, EC 2.4.1.221
   GDP-beta-L-fucose(2-) + a [protein]-serine ⇌ L-fucose-protein-serine + GDP(2-)  (intracellular)
   Genes: MetaCyc_HS12371_MONOMER or MetaCyc_HS02249_MONOMER

892. MNXR61956_i, EC 2.4.1.69
   H(+) + III2-α-fucosyllactotetraosylceramide + GDP(2-) ⇌ beta-D-galactosyl-(1->4)-N-acetyl-beta-D-glucosaminyl-(1->3)-beta-D-galactosyl-(1->4)-beta-D-glucosyl-(1<->1)-ceramide + GDP-beta-L-fucose(2-)  (intracellular)
   Genes: MetaCyc_HS10855_MONOMER or MetaCyc_HS11104_MONOMER

893. MNXR64188_i, EC 6.2.1.4
   H(+) + CoA + succinate(2-) + GTP ⇌ GDP(2-) + phosphate + succinyl-CoA  (intracellular)
   Genes: MetaCyc_HS10493_MONOMER or MetaCyc_HS08877_MONOMER

894. MNXR64190_i, EC 3.1.2.3
   H2O + succinyl-CoA ⇌ H(+) + CoA + succinate(2-)  (intracellular)
   Genes: MetaCyc_HS16863_MONOMER

895. MNXR64187_i, EC 6.2.1.5
   ADP + phosphate + succinyl-CoA ⇌ CoA + succinate(2-) + ATP  (intracellular)
   Genes: MetaCyc_ENSG00000136143_MONOMER or MetaCyc_HS08877_MONOMER

896. MNXR21386_i, EC 1.14.11.30
   CO(2) + a (3S)-3-hydroxy-L-asparagine-HIF α subunit + succinate(2-) ⇌ a hypoxia inducible factor (HIF) α subunit + 2-oxoglutarate + dioxygen  (intracellular)
   Genes: MetaCyc_HS15407_MONOMER

897. MNXR21385_i, EC 1.14.11.29
   CO(2) + a trans-4-hydroxy-L-proline-HIF α subunit + succinate(2-) ⇌ a hypoxia inducible factor (HIF) α subunit + 2-oxoglutarate + dioxygen  (intracellular)
   Genes: MetaCyc_ENSG00000171570_MONOMER

898. MNXR62227_i
   H(+) + 3-O-methyldopa + 2-oxoglutarate ⇌ H(+) + 3-methoxy-4-hydroxyphenylpyruvate + L-glutamate  (intracellular)

899. MNXR62230_i
   3-methoxy-4-hydroxyphenylpyruvate ⇌ homovanillate  (intracellular)

900. MNXR37108_i, EC 6.3.2.17
   a tetrahydrofolate-glutamate + ATP + L-glutamate ⇌ a tetrahydrofolate-glutamate + ADP + phosphate  (intracellular)
   Genes: MetaCyc_HS06237_MONOMER

901. MNXR63159_i, EC 3.4.19.9
   H2O + 4-hydroxy-2-nonenal-glutathione conjugate ⇌ L-glutamate + 4-hydroxy-2-nonenal-[Cys-Gly] conjugate  (intracellular)

902. MNXR37119_i, EC 6.3.2.18
   H(+) + N(alpha)-gamma-L-glutamylhistamine + ADP + phosphate ⇌ ATP + histaminium + L-glutamate  (intracellular)

903. MNXR61748_i, EC 3.4.11.7
   a peptide + L-glutamate ⇌ a L-glutamyl peptide + H2O  (intracellular)
   Genes: MetaCyc_HS06560_MONOMER

904. MNXR39728_i, EC 3.4.13.18
   H2O + L-alanyl-L-glutamate ⇌ L-alanine zwitterion + L-glutamate  (intracellular)
   Genes: MetaCyc_HS01144_MONOMER or MetaCyc_HS05755_MONOMER

905. MNXR14387_i, EC 3.4.11.1, 3.4.11.14, 3.4.11.23, 3.4.13.12, 3.4.13.18, 3.4.13.19, 3.4.13.20
   L-leucine zwitterion + L-alanine zwitterion ⇌ ala-leu + H2O  (intracellular)
   Genes: MetaCyc_HS01144_MONOMER or MetaCyc_HS05755_MONOMER

906. MNXR63970_i, EC 3.4.13.18
   H2O + ala-thr ⇌ L-threonine zwitterion + L-alanine zwitterion  (intracellular)
   Genes: MetaCyc_HS01144_MONOMER or MetaCyc_HS05755_MONOMER

907. MNXR63973_i, EC 3.4.13.18
   H2O + glycyl-L-glutamate ⇌ glycine + L-glutamate  (intracellular)
   Genes: MetaCyc_HS01144_MONOMER or MetaCyc_HS05755_MONOMER

908. MNXR61769_i, EC 3.4.19.9
   a peptide + L-glutamate ⇌ a protein-γ-glutamate  (intracellular)
   Genes: MetaCyc_HS06361_MONOMER

909. MNXR61765_i, EC 3.4.17.21
   H2O + a peptide ⇌ a peptide + L-glutamate  (intracellular)
   Genes: MetaCyc_ENSG00000134612_MONOMER or MetaCyc_HS01253_MONOMER or MetaCyc_HS09686_MONOMER or MetaCyc_HS01525_MONOMER